# Cardiolipin Biosynthesis CL(15:0/a-15:0/19:0/25:0) (SMP0222398, PW224091)

Organism: Homo sapiens
Category: Metabolite Pathway / Metabolic

## Reactions among these elements
1. Dihydroxyacetone phosphate + NADH => Glycerol 3-phosphate + NAD; enzyme: Glycerol-3-phosphate dehydrogenase [NAD(+)], cytoplasmic (GPD1)
2. CDP-DG(15:0/15:0) + Glycerol 3-phosphate => PGP(15:0/15:0) + Cytidine monophosphate; enzyme: CDP-diacylglycerol--glycerol-3-phosphate 3-phosphatidyltransferase, mitochondrial

## Proteins
Glycerol-3-phosphate dehydrogenase [NAD(+)], cytoplasmic (GPD1, P21695); 1-Acyl-sn-glycerol-3-phosphate acyltransferase epsilon (AGPAT5, Q9NUQ2); Phosphatidate cytidylyltransferase 2 (CDS2, O95674); CDP-diacylglycerol--glycerol-3-phosphate 3-phosphatidyltransferase, mitochondrial (PGS1, Q32NB8); Phosphatidylglycerophosphatase and protein-tyrosine phosphatase 1 (PTPMT1, Q8WUK0); Cardiolipin synthase (CRLS1, Q9UJA2); Glycerol-3-phosphate acyltransferase

## Genes in the diagram
GPAM

## Metabolites
CDP-DG(15:0/15:0); Coenzyme A; Cytidine monophosphate; Cytidine triphosphate; Dihydroxyacetone phosphate; Glycerol 3-phosphate; Hydrogen Ion; LysoPA(15:0/0:0); NAD; NADH; Oleoyl-CoA; PA(15:0/15:0); PG(16:0/16:0); PGP(15:0/15:0); Phosphate; Pyrophosphate; Tetradecanoyl-CoA ; Water

## Description
Cardiolipin (CL) is an important component of the inner mitochondrial membrane where it constitutes about 20% of the total lipid composition. It is essential for the optimal function of numerous enzymes that are involved in mitochondrial energy metabolism (Wikipedia). Cardiolipin biosynthesis occurs mainly in the mitochondria, but there also exists an alternative synthesis route for CDP-diacylglycerol that takes place in the endoplasmic reticulum. This second route may supplement this pathway. All membrane-localized enzymes are coloured dark green in the image. First, dihydroxyacetone phosphate (or glycerone phosphate) from glycolysis is used by the cytosolic enzyme glycerol-3-phosphate dehydrogenase [NAD(+)] to synthesize sn-glycerol 3-phosphate. Second, the mitochondrial outer membrane enzyme glycerol-3-phosphate acyltransferase esterifies an acyl-group to the sn-1 position of sn-glycerol 3-phosphate to form 1-acyl-sn-glycerol 3-phosphate (lysophosphatidic acid or LPA). Third, the enzyme 1-acyl-sn-glycerol-3-phosphate acyltransferase converts LPA into phosphatidic acid (PA or 1,2-diacyl-sn-glycerol 3-phosphate) by esterifying an acyl-group to the sn-2 position of the glycerol backbone. PA is then transferred to the inner mitochondrial membrane to continue cardiolipin synthesis. Fourth, magnesium-dependent phosphatidate cytidylyltransferase catalyzes the conversion of PA into CDP-diacylglycerol. Fifth, CDP-diacylglycerol--glycerol-3-phosphate 3-phosphatidyltransferase synthesizes phosphatidylglycerophosphate (PGP). Sixth, phosphatidylglycerophosphatase and protein-tyrosine phosphatase dephosphorylates PGP to form phosphatidylglycerol (PG). Last, cardiolipin synthase catalyzes the synthesis of cardiolipin by transferring a phosphatidyl group from a second CDP-diacylglycerol to PG. It requires a divalent metal cation cofactor.

## References
PMID 16678169, PMID 21173190, PMID 22409430, PMID 16460752, PMID 24549054, PMID 7772607, PMID 14702039, PMID 17974005